Respiratory chain in an organism or community that the file does not name
Subsystem of SRR9220353.asm1 (Gibbons-Lab/2021_microbiome_course_data), a genome-scale metabolic model of an organism or community that the file does not name. It holds 3 reactions and 11 genes.
The model file names no subsystems; reactions are grouped by the subsystem or pathway that their identifiers have in BiGG, VMH, KEGG or MetaCyc, so a group may be only a fragment of its pathway.

- Hydrogen [extracellular space] + 2 H+ [cytosol] + Menaquinone 6 [cytosol] → 2 H+ [extracellular space] + Menaquinol 6 [cytosol]. HYDA1, encoded by k141_111_578 and k141_111_580 and k141_111_581.
- H+ + Menaquinone 6 + NADPH → Menaquinol 6 + NADP+ in the cytosol. NADPHQR, encoded by k141_51_236.
- 3 H+ [cytosol] + Menaquinone 6 [cytosol] + NADPH [cytosol] → 2 H+ [extracellular space] + Menaquinol 6 [cytosol] + NADP+ [cytosol]. NDH 1, encoded by k141_66_41 and k141_66_42 and k141_66_43 and k141_66_47 and k141_66_51 and k141_66_52 and k141_66_53.

Genes: k141_111_578, k141_111_580, k141_111_581, k141_51_236, k141_66_41, k141_66_42, k141_66_43, k141_66_47, k141_66_51, k141_66_52, k141_66_53